One subsystem of blankName (saracardoso/Metabolic_Models), a genome-scale metabolic model of Homo sapiens: 120 reactions and 134 genes.

1. MAR00738, EC 2.3.1.50
   H+ + palmitoyl-CoA + serine -> 3-dehydrosphinganine + CO2 + CoA  (cytosol)
   Genes: SPTLC1 and SPTLC2 and SPTLC3
   Evidence: PMID 17023427, 9363775, 17331073, 11242114, 10722674, 12704216, 1317856
   KEGG R01281; MetaNetX MNXR104347

2. MAR00741, EC 1.1.1.102
   3-dehydrosphinganine + H+ + NADPH -> NADP+ + sphinganine  (cytosol)
   Genes: KDSR
   Evidence: PMID 15328338, 1317856
   Rhea 22642, 22640; KEGG R02978; MetaNetX MNXR94866

3. MAR00744, EC 2.7.1.91
   ATP + sphinganine -> ADP + H+ + sphinganine-1-phosphate  (cytosol)
   Genes: SPHK2 or DBP or SPHK1
   Evidence: PMID 10947957, 10751414, 10802064, 11410609, 2061324
   KEGG R02976; MetaNetX MNXR104439 Closed in the default model.

4. MAR00746, EC 3.1.3.4
   H2O + sphinganine-1-phosphate -> Pi + sphinganine  (cytosol)
   Genes: PLPP1 or LPIN2 or LPIN3 or LPIN1 or PLPP2 or PLPP3
   Evidence: PMID 12411432, 12815058, 7575445
   KEGG R06520; MetaNetX MNXR104280 Closed in the default model.

5. MAR00750, EC 2.3.1.24
   sphinganine + acyl-CoA pool -> CoA + dihydroceramide pool + H+  (cytosol)
   Genes: CERS4 or CERS5 or CERS2 or CERS3 or CERS6 or CERS1
   Evidence: PMID 16793762, 16100120, 18165233, 1317856, 9655376 Closed in the default model.

6. MAR00753, EC 3.5.1.23
   dihydroceramide pool + H2O <-> sphinganine + fatty acid pool  (cytosol)
   Genes: ACER3 or ASAH1 or ACER1 or ACER2 or ASAH2
   Evidence: PMID 12133002, 4475632, 5810070
   KEGG R06518

7. MAR00754, EC 1.14.-.-
   dihydroceramide pool + H+ + NADPH + O2 -> ceramide pool + 2 H2O + NADP+  (cytosol)
   Genes: DEGS1 or DEGS2
   Evidence: PMID 11937514, 9188692, 16137923, 9312549, 9677340, 8449895, 10880336, 10722759, 11937514, 8449895, 11937514, 10722759, 11937514, 8449895, 10880336, 10722759, 10880336
   MetaNetX MNXR103716 Closed in the default model.

8. MAR00736, EC 2.7.8.27
   ceramide pool + PC-LD pool -> 1,2-diacylglycerol-LD-PC pool + SM pool  (cytosol)
   Genes: SGMS2 or SGMS1
   Evidence: PMID 17449912, 14685263, 19233134, 4339164, 4817756, 17982138
   KEGG R08969; MetaNetX MNXR124952

9. MAR00795, EC 3.1.4.12
   H2O + SM pool -> ceramide pool + H+ + phosphocholine  (cytosol)
   Genes: SMPD3 or SMPD2 or SMPD4 or SMPD1 or ENPP7
   Evidence: PMID 10823942, 12885774, 37279
   KEGG R02541; MetaNetX MNXR124176

10. MAR00758, EC 2.3.1.24
   ceramide pool + CoA + H+ -> sphingosine + acyl-CoA pool  (cytosol)
   Genes: CERS4 or CERS5 or CERS2 or CERS3 or CERS6 or CERS1
   Evidence: PMID 17713573, 1317856, 9655376
   KEGG R01496

11. MAR00773, EC 2.7.1.91
   ATP + sphingosine -> ADP + H+ + sphingosine-1-phosphate  (cytosol)
   Genes: SPHK2 or DBP or SPHK1
   Evidence: PMID 10947957, 10751414, 10802064, 11410609, 2061324
   KEGG R01926; MetaNetX MNXR104485, MNXR107234 Closed in the default model.

12. MAR00775, EC 3.1.3.4
   H2O + sphingosine-1-phosphate -> Pi + sphingosine  (cytosol)
   Genes: PLPP1 or LPIN2 or LPIN3 or LPIN1 or PLPP2 or PLPP3
   Evidence: PMID 9705349
   KEGG R06521; MetaNetX MNXR124367 Closed in the default model.

13. MAR00779, EC 4.1.2.27
   sphingosine-1-phosphate -> ethanolamine-phosphate + hexadecenal  (cytosol)
   Genes: SGPL1
   Evidence: PMID 18558101, 11018465, 2061324, 5432798
   KEGG R06516; MetaNetX MNXR104367, MNXR110314

14. MAR00748, EC 4.1.2.27
   ethanolamine-phosphate + hexadecanal -> sphinganine-1-phosphate  (cytosol)
   Genes: SGPL1
   Evidence: PMID 8558101, 11018465, 2061324, 5432798
   KEGG R02464; MetaNetX MNXR104365

15. MAR00781, EC 1.3.1.27
   H+ + hexadecenal + NADPH -> hexadecanal + NADP+  (cytosol)
   KEGG R02463; MetaNetX MNXR105474, MNXR107525

16. MAR00760, EC 2.7.1.138
   ATP + ceramide pool -> ADP + ceramide-1P pool + H+  (cytosol)
   Genes: CERK
   Evidence: PMID 11956206
   KEGG R01495; MetaNetX MNXR124175 Closed in the default model.

17. MAR00767, EC 3.1.3.4
   ceramide-1P pool + H2O -> ceramide pool + Pi  (cytosol)
   Genes: PLPP1 or LPIN2 or PLPPR2 or PLPPR4 or PLPPR3 or LPIN3 or LPIN1 or PLPP2 or PLPP5 or PLPP3 or PLPP4
   Evidence: PMID 8403799
   KEGG R06522 Closed in the default model.

18. MAR00761, EC 2.4.1.80
   ceramide pool + UDP-glucose -> glucosylceramide pool + H+ + UDP  (cytosol)
   Genes: UGCG
   Evidence: PMID 10856719
   KEGG R01497

19. MAR00762, EC 3.2.1.45
   glucosylceramide pool + H2O -> ceramide pool + glucose  (cytosol)
   Genes: GBA2 or GBA1 or GBA3
   Evidence: PMID 12133002, 4475632, 5810070
   KEGG R01498; MetaNetX MNXR124211

20. MAR08245
   H2O + SM pool -> sphingosylphosphorylcholine + fatty acid pool  (cytosol)
   MetaNetX MNXR104486 Closed in the default model.

21. MAR08246, EC 3.1.4.12
   H2O + sphingosylphosphorylcholine -> H+ + phosphocholine + sphingosine  (cytosol)
   Genes: SMPD3 or SMPD2 or SMPD4 or SMPD1 or ENPP7
   MetaNetX MNXR104451

22. MAR08219
   dihydroceramide pool + NADP+ -> ceramide pool + H+ + NADPH  (cytosol)
   Genes: DEGS1 or DEGS2
   MetaNetX MNXR97396 Closed in the default model.

23. MAR08220
   dihydroceramide pool + FAD -> ceramide pool + FADH2  (cytosol)
   Genes: DEGS1 or DEGS2
   MetaNetX MNXR97397

24. RE2675C
   dihydroceramide pool + H+ + NADH + O2 -> ceramide pool + 2 H2O + NAD+  (cytosol)
   Evidence: PMID 10722759, 10880336, 11937514, 8449895
   MetaNetX MNXR103716 Closed in the default model.

25. MAR00763, EC 2.7.8.3
   CDP-choline + ceramide pool <-> CMP + H+ + SM pool  (endoplasmic reticulum)
   Evidence: PMID 10856719, 13610834

26. MAR00783, EC 3.1.3.4
   H2O + sphingosine-1-phosphate -> Pi + sphingosine  (extracellular)
   Genes: PLPP1 or PLPP2 or PLPP3
   Evidence: PMID 9705349
   KEGG R06521; MetaNetX MNXR124944 Closed in the default model.

27. MAR08147, EC 2.4.1.-
   glucosylceramide pool + UDP-galactose -> H+ + LacCer pool + UDP  (Golgi apparatus)
   Genes: B3GNT3
   KEGG R03354; MetaNetX MNXR96197 Closed in the default model.

28. MAR08148, EC 2.4.1.228
   LacCer pool + UDP-galactose -> globotriaosylceramide + H+ + UDP  (Golgi apparatus)
   Genes: A4GALT
   KEGG R05960; MetaNetX MNXR95128

29. MAR08149, EC 2.4.1.79
   globotriaosylceramide + UDP-N-acetyl-D-galactosamine -> globoside + H+ + UDP  (Golgi apparatus)
   Genes: B3GALNT1
   KEGG R05962; MetaNetX MNXR96155

30. MAR08150, EC 2.4.1.-
   globoside + UDP-galactose -> galactosylgloboside + H+ + UDP  (Golgi apparatus)
   Genes: B3GALT5
   Rhea 41997, 41996; MetaNetX MNXR96165

31. MAR08151, EC 2.4.1.-
   galactosylgloboside + UDP-N-acetylglucosamine -> glcnac-gal-globoside + H+ + UDP  (Golgi apparatus)
   Genes: B3GNT3
   MetaNetX MNXR96188 Closed in the default model.

32. MAR08152, EC 2.4.1.-
   glcnac-gal-globoside + UDP-galactose -> gal-glcnac-gal-globoside + H+ + UDP  (Golgi apparatus)
   Genes: B3GNT3
   MetaNetX MNXR96190 Closed in the default model.

33. MAR08155, EC 2.4.99.4
   CMP-N-acetylneuraminate + galactosylgloboside -> CMP + H+ + sialyl-galactosylgloboside  (Golgi apparatus)
   Genes: ST3GAL1 or ST3GAL4 or ST3GAL2
   MetaNetX MNXR104389

34. MAR08156, EC 2.4.99.-
   CMP-N-acetylneuraminate + sialyl-galactosylgloboside -> CMP + H+ + sialyl(1,3)-sialyl(2,6)-galactosylgloboside  (Golgi apparatus)
   Genes: ST6GALNAC2
   MetaNetX MNXR104555 Closed in the default model.

35. MAR08159, EC 2.4.99.-
   CMP-N-acetylneuraminate + sialyl-galactosylgloboside -> CMP + H+ + sialyl(2,3)-sialyl(2,6)-galactosylgloboside  (Golgi apparatus)
   Genes: ST6GALNAC2
   MetaNetX MNXR104557 Closed in the default model.

36. MAR08162, EC 2.4.99.8
   CMP-N-acetylneuraminate + sialyl-galactosylgloboside -> CMP + disialylgalactosylgloboside + H+  (Golgi apparatus)
   Genes: ST8SIA1
   MetaNetX MNXR104576

37. MAR08221, EC 2.4.1.69
   galactosylgloboside + GDP-L-fucose -> fucosyl-galactosylgloboside + GDP + H+  (Golgi apparatus)
   Genes: FUT1 or FUT2
   MetaNetX MNXR99723 Closed in the default model.

38. MAR08194, EC 2.4.1.-
   globoside + N-acetylgalactosamine -> beta-GalNAc-globoside + H2O  (Golgi apparatus)
   Genes: B3GNT3
   MetaNetX MNXR96192 Closed in the default model.

39. MAR08198, EC 2.4.1.88
   globoside + UDP-N-acetyl-D-galactosamine -> alpha-GalNAc-globoside + H+ + UDP  (Golgi apparatus)
   Genes: GBGT1
   MetaNetX MNXR100058

40. MAR08249, EC 2.4.1.-
   globotriaosylceramide + UDP-galactose -> galthcrm heparan sulfate + H+ + UDP  (Golgi apparatus)
   Genes: B3GNT3
   MetaNetX MNXR96185 Closed in the default model.

41. MAR08250, EC 2.4.1.-
   galthcrm heparan sulfate + UDP-galactose -> galgalthcrm heparan sulfate + H+ + UDP  (Golgi apparatus)
   Genes: B3GNT3
   MetaNetX MNXR96186 Closed in the default model.

42. MAR08251, EC 2.4.1.-
   galgalthcrm heparan sulfate + UDP-galactose -> galgalgalthcrm heparan sulfate + H+ + UDP  (Golgi apparatus)
   Genes: B3GNT3
   MetaNetX MNXR96187 Closed in the default model.

43. MAR08165, EC 2.4.1.92
   LacCer pool + UDP-N-acetyl-D-galactosamine -> GA2 + H+ + UDP  (Golgi apparatus)
   Genes: B4GALNT1
   KEGG R05938; MetaNetX MNXR99980 Closed in the default model.

44. MAR08166, EC 2.4.1.62
   GA2 + UDP-galactose -> GA1 + H+ + UDP  (Golgi apparatus)
   Genes: B3GALT4
   KEGG R05956; MetaNetX MNXR96157

45. MAR08167, EC 2.4.99.4
   CMP-N-acetylneuraminate + GA1 -> CMP + GM1b + H+  (Golgi apparatus)
   Genes: ST3GAL1 or ST3GAL4 or ST3GAL2
   KEGG R05957; MetaNetX MNXR104543

46. MAR08168, EC 2.4.99.-, 2.4.99.7
   CMP-N-acetylneuraminate + GM1b -> CMP + GD1alpha + H+  (Golgi apparatus)
   Genes: ST6GALNAC5 or ST6GALNAC4 or ST6GALNAC6 or ST6GALNAC3
   MetaNetX MNXR104571 Closed in the default model.

47. MAR08169, EC 2.4.99.-
   CMP-N-acetylneuraminate + GD1alpha -> CMP + GT1aalpha + H+  (Golgi apparatus)
   Genes: ST6GALNAC2
   MetaNetX MNXR104563 Closed in the default model.

48. MAR08170, EC 2.4.99.-
   CMP-N-acetylneuraminate + GT1aalpha -> CMP + GQ1balpha + H+  (Golgi apparatus)
   Genes: ST6GALNAC2
   MetaNetX MNXR104565

49. MAR08171, EC 2.4.99.-
   CMP-N-acetylneuraminate + GM1b -> CMP + GD1c + H+  (Golgi apparatus)
   Genes: ST8SIA5
   Evidence: PMID 9199191
   KEGG R05958; MetaNetX MNXR104586

50. MAR08172, EC 2.4.99.-
   CMP-N-acetylneuraminate + GA2 -> CMP + GM2alpha + H+  (Golgi apparatus)
   Genes: ST6GALNAC2
   MetaNetX MNXR104559 Closed in the default model.

51. MAR08173, EC 2.4.1.-
   GM2alpha + UDP-galactose -> GM1alpha + H+ + UDP  (Golgi apparatus)
   Genes: B3GNT3
   MetaNetX MNXR96193 Closed in the default model.

52. MAR08174, EC 2.4.99.-
   CMP-N-acetylneuraminate + GM1alpha -> CMP + GD1beta + H+  (Golgi apparatus)
   Genes: ST6GALNAC2
   MetaNetX MNXR104561 Closed in the default model.

53. MAR08184, EC 2.4.99.9
   CMP-N-acetylneuraminate + LacCer pool -> CMP + GM3 + H+  (Golgi apparatus)
   Genes: ST3GAL5
   KEGG R05937; MetaNetX MNXR104391

54. MAR08179
   CMP-N-acetylneuraminate + GM3 -> CMP + GD3 + H+  (Golgi apparatus)
   Genes: ST8SIA1
   KEGG R05940; MetaNetX MNXR104578

55. MAR08180, EC 2.4.99.-
   CMP-N-acetylneuraminate + GD3 -> CMP + GT3 + H+  (Golgi apparatus)
   Genes: ST8SIA5
   Evidence: PMID 9199191
   KEGG R05947; MetaNetX MNXR104580

56. MAR08192, EC 2.4.1.92
   GT3 + UDP-N-acetyl-D-galactosamine -> GT2 + H+ + UDP  (Golgi apparatus)
   Genes: B4GALNT1
   KEGG R05952; MetaNetX MNXR99995

57. MAR08187, EC 2.4.1.62
   GT2 + UDP-galactose -> GT1c + H+ + UDP  (Golgi apparatus)
   Genes: B3GALT4
   KEGG R05953; MetaNetX MNXR96163

58. MAR08176, EC 2.4.99.-
   CMP-N-acetylneuraminate + GT1c -> CMP + GQ1c + H+  (Golgi apparatus)
   Genes: ST6GALNAC2
   KEGG R05954; MetaNetX MNXR104567

59. MAR08177, EC 2.4.99.-
   CMP-N-acetylneuraminate + GQ1c -> CMP + GP1c + H+  (Golgi apparatus)
   Genes: ST8SIA5
   Evidence: PMID 1606358
   MetaNetX MNXR104569 Closed in the default model.

60. MAR08183, EC 2.4.99.-
   CMP-N-acetylneuraminate + GQ1c -> CMP + GP1calpha + H+  (Golgi apparatus)
   Genes: ST8SIA5
   MetaNetX MNXR104588

61. MAR08228
   acetyl-CoA + GT3 -> 9-O-acetylated-GT3 + CoA  (Golgi apparatus)
   Genes: SLC33A1
   MetaNetX MNXR99623

62. MAR08191, EC 2.4.1.92
   GD3 + UDP-N-acetyl-D-galactosamine -> GD2 + H+ + UDP  (Golgi apparatus)
   Genes: B4GALNT1
   KEGG R05946; MetaNetX MNXR99985

63. MAR08186, EC 2.4.1.62
   GD2 + UDP-galactose -> GD1b + H+ + UDP  (Golgi apparatus)
   Genes: B3GALT4
   KEGG R05948; MetaNetX MNXR96161

64. MAR08189, EC 2.4.99.4
   CMP-N-acetylneuraminate + GD1b -> CMP + GT1b + H+  (Golgi apparatus)
   Genes: ST3GAL1 or ST3GAL4 or ST3GAL2
   KEGG R05949; MetaNetX MNXR104547

65. MAR08178, EC 2.4.99.-
   CMP-N-acetylneuraminate + GT1b -> CMP + GQ1balpha + H+  (Golgi apparatus)
   Genes: ST6GALNAC6
   KEGG R05951; MetaNetX MNXR104574

66. MAR08181, EC 2.4.99.-
   CMP-N-acetylneuraminate + GT1b -> CMP + GQ1b + H+  (Golgi apparatus)
   Genes: ST8SIA5
   Evidence: PMID 9199191
   KEGG R05950; MetaNetX MNXR104582 Closed in the default model.

67. MAR08226
   acetyl-CoA + GD3 -> 9-O-acetylated-GD3 + CoA  (Golgi apparatus)
   Genes: SLC33A1
   MetaNetX MNXR100038

68. MAR08190, EC 2.4.1.92
   GM3 + UDP-N-acetyl-D-galactosamine -> GM2 + H+ + UDP  (Golgi apparatus)
   Genes: B4GALNT1
   KEGG R05939; MetaNetX MNXR99982 Closed in the default model.

69. MAR08185, EC 2.4.1.62
   GM2 + UDP-galactose -> GM1 + H+ + UDP  (Golgi apparatus)
   Genes: B3GALT4
   KEGG R05941; MetaNetX MNXR96159

70. MAR08188, EC 2.4.99.4
   CMP-N-acetylneuraminate + GM1 -> CMP + GD1a + H+  (Golgi apparatus)
   Genes: ST3GAL1 or ST3GAL4 or ST3GAL2
   KEGG R05942; MetaNetX MNXR104545

71. MAR08175, EC 2.4.99.-
   CMP-N-acetylneuraminate + GD1a -> CMP + GT1aalpha + H+  (Golgi apparatus)
   Genes: ST6GALNAC6
   KEGG R05945; MetaNetX MNXR104573

72. MAR08182, EC 2.4.99.-
   CMP-N-acetylneuraminate + GD1a -> CMP + GT1a + H+  (Golgi apparatus)
   Genes: ST8SIA5
   Evidence: PMID 9199191
   KEGG R05943; MetaNetX MNXR104584 Closed in the default model.

73. MAR08197
   beta-GalNAc-globoside + H+ + UDP -> globoside + UDP-N-acetyl-D-galactosamine  (lysosome)
   MetaNetX MNXR101901 Closed in the default model.

74. MAR08201, EC 3.2.1.49
   alpha-GalNAc-globoside + H+ + UDP -> globoside + UDP-N-acetyl-D-galactosamine  (lysosome)
   Genes: NAGA
   MetaNetX MNXR100055

75. MAR00786, EC 3.2.1.23
   H2O + LacCer pool -> galactose + glucosylceramide pool  (lysosome)
   Genes: LCT and GLB1L and GLB1 and TMPPE
   KEGG R03355; MetaNetX MNXR124161 Closed in the default model.

76. MAR08206, EC 2.8.2.11
   D-galactosyl-N-acylsphingosine + PAPS -> H+ + PAP + sulfatide galactocerebroside  (Golgi apparatus)
   Genes: GAL3ST1
   MetaNetX MNXR99929

77. MAR08209
   H2O + sulfatide galactocerebroside -> D-galactosyl-N-acylsphingosine + H+ + sulfate  (lysosome)
   Genes: ARSA
   MetaNetX MNXR95959

78. MAR08210, EC 3.2.1.46
   D-galactosyl-N-acylsphingosine + H2O -> ceramide pool + galactose  (lysosome)
   Genes: GALC
   KEGG R03617; MetaNetX MNXR99966

79. MAR08211
   ceramide pool + H2O -> sphingosine + fatty acid pool  (lysosome)
   Genes: ASAH1
   KEGG R01494; MetaNetX MNXR96040

80. MAR08212, EC 2.8.2.11
   digalactosylceramide + PAPS -> digalactosylceramidesulfate + H+ + PAP  (Golgi apparatus)
   Genes: GAL3ST1
   KEGG R05105; MetaNetX MNXR99929 Closed in the default model.

81. MAR08217, EC 3.2.1.22
   digalactosylceramide + H2O -> D-galactosyl-N-acylsphingosine + galactose  (lysosome)
   Genes: GLA
   KEGG R04019; MetaNetX MNXR100150 Closed in the default model.

82. MAR08224
   acetyl-CoA + GD3 -> 9-O-acetylated-GD3 + CoA  (cytosol)
   Genes: SLC33A1
   MetaNetX MNXR100038

83. MAR08227
   acetyl-CoA + GT3 -> 9-O-acetylated-GT3 + CoA  (cytosol)
   Genes: SLC33A1
   MetaNetX MNXR100040

84. MAR08233, EC 3.1.3.-
   H2O + sphinganine-1-phosphate -> Pi + sphinganine  (endoplasmic reticulum)
   Genes: SGPP1
   KEGG R06520; MetaNetX MNXR104280

85. MAR08235, EC 3.1.3.-
   H2O + sphingosine-1-phosphate -> Pi + sphingosine  (endoplasmic reticulum)
   Genes: SGPP1
   KEGG R06521; MetaNetX MNXR104282

86. MAR08238, EC 4.1.2.27
   H2O + sphingosine-1-phosphate -> ethanolamine-phosphate + H+ + palmitate  (endoplasmic reticulum)
   Genes: SGPL1
   MetaNetX MNXR104366

87. MAR08248, EC 2.4.1.80
   ceramide pool + UDP-glucose -> glucosylceramide pool + H+ + UDP  (endoplasmic reticulum)
   Genes: UGCG
   KEGG R01497; MetaNetX MNXR105082

88. MAR00765, EC 2.4.1.-
   glucosylceramide pool + UDP-galactose -> H+ + LacCer pool + UDP  (endoplasmic reticulum)
   Genes: GLT8D1 or B4GALT7 or PIGV or PIGB or POMGNT1 or B4GALT1 or UGGT2 or GALNTL5 or GALNT7 or B4GALT2 or A4GNT or B4GALT6 or PIGZ or GLT8D2 or B4GALT4 or GCNT7 or STT3A or UGGT1 or B4GALNT3 or PIGM or OGT or GBGT1 or B3GNT7 or B4GALT5 or B4GALT3 or B3GALT2 or B3GALNT2 or POGLUT1 or STT3B or B4GALNT2 or MGAT5B or B3GNT2 or B3GALT1 or FUT9 or POFUT3 or QTGAL or B3GNT4 or B3GNT5 or B3GNT8 or B3GNT3 or FUT7 or B4GALNT4 or B3GALT5 or B3GLCT or ALG1L1P or FUT4 or POFUT4 or B3GNT6 or GLT6D1 or MGAT4D or B3GNT9 or ALG1L2
   Evidence: PMID 10856719
   KEGG R03354

89. Beta-1, 4 N-Acetylgalactosaminyltransferase, EC 2.4.1.92
   UDP-N-acetyl-D-galactosamine + Galactosyl Glucosyl Ceramide -> GA2 + H+ + UDP  (Golgi apparatus)
   Genes: B4GALNT1
   Evidence: PMID 1601877, 8702839
   MetaNetX MNXR99976

90. Beta-Galactosidase, Lysosomal
   H2O + Ganglioside Gm1 -> galactose + GM2  (lysosome)
   Genes: CTSA or GALNS or GLB1 or GM2A or PSAP or NEU1

91. Hexosaminidase A, Lysosomal
   GM2 + H2O -> GM3 + N-acetylgalactosamine  (lysosome)
   Genes: HEXB and GM2A and HEXA

92. Sialidase, Lysosomal (Neu1)
   GM3 + H2O -> N-acetylneuraminate + Galactosyl Glucosyl Ceramide  (lysosome)
   Genes: CTSA and GALNS and GLB1 and NEU1

93. Beta-Galactosidase, Lysosomal
   H2O + GA1 -> galactose + GA2  (lysosome)
   Genes: CTSA or GALNS or GLB1 or GM2A or PSAP or NEU1

94. Hexosaminidase A;Lysosomal Or Hexosaminidase B;Lysosomal
   H2O + GA2 -> N-acetylgalactosamine + Galactosyl Glucosyl Ceramide  (lysosome)
   Genes: (HEXB and GM2A and HEXA) or (HEXB and GM2A)

95. Beta-Galactosidase, Lysosomal
   H2O + GD1b -> galactose + GD2  (lysosome)
   Genes: GLB1

96. Hexosaminidase A, Lysosomal
   H2O + GD2 -> N-acetylgalactosamine + GD3  (lysosome)
   Genes: HEXB and HEXA

97. Alpha-Galactosidase, Lysosomal
   globotriaosylceramide + H2O -> galactose + Galactosyl Glucosyl Ceramide  (lysosome)
   Genes: GLA and PSAP

98. Sialidase, Cytosol (Neu2)
   GD1a + H2O -> N-acetylneuraminate + Ganglioside Gm1  (cytosol)
   Genes: NEU2 Closed in the default model.

99. Sialidase, Cytosol (Neu2)
   H2O + Ganglioside Gm1 -> GA1 + N-acetylneuraminate  (cytosol)
   Genes: NEU2

100. Sialidase, Cytosol (Neu2)
   GD1b + H2O -> N-acetylneuraminate + Ganglioside Gm1  (cytosol)
   Genes: NEU2

101. Sialidase, Plasma Membrane (Neu3)
   GD1c + H2O -> N-acetylneuraminate + GM1b  (extracellular)

102. Sialidase, Plasma Membrane (Neu3)
   H2O + GM1b -> N-acetylneuraminate + GA1  (extracellular)
   Genes: NEU3

103. Sialidase, Plasma Membrane (Neu3)
   H2O + GD1a -> N-acetylneuraminate + Ganglioside Gm1  (extracellular)
   Genes: NEU3

104. Sialidase, Plasma Membrane (Neu3)
   GQ1b + H2O -> N-acetylneuraminate + GT1b  (extracellular)
   Genes: NEU3

105. Sialidase, Plasma Membrane (Neu3)
   H2O + GT1b -> N-acetylneuraminate + GD1b  (extracellular)
   Genes: NEU3

106. Sialidase, Plasma Membrane (Neu3)
   H2O + GD1b -> N-acetylneuraminate + Ganglioside Gm1  (extracellular)
   Genes: NEU3

107. Sialidase, Plasma Membrane (Neu3)
   H2O + GD2 -> GM2 + N-acetylneuraminate  (extracellular)
   Genes: NEU3

108. Hexosaminidase A, Plasma Membrane
   H2O + GM2 -> N-acetylgalactosamine + GM3  (extracellular)
   Genes: HEXB and GM2A and HEXA

109. Sialidase, Plasma Membrane (Neu3)
   H2O + GM3 -> N-acetylneuraminate + Galactosyl Glucosyl Ceramide  (extracellular)
   Genes: NEU3

110. Beta-Galactosidase, Plasma Membrane
   H2O + Galactosyl Glucosyl Ceramide -> galactose + glucosylceramide pool  (extracellular)
   Genes: GLB1

111. MAR00766, EC 3.2.1.23
   galactose + glucosylceramide pool -> H2O + LacCer pool  (extracellular)
   Genes: LCT or GLB1L or GLB1
   Evidence: PMID 12133002, 4475632, 5810070 Closed in the default model.

112. Beta-Glucosidase, Plasma Membrane (Gba2)
   glucosylceramide pool + H2O -> glucose + ceramide pool  (extracellular)
   Genes: GBA2

113. Ceramide Diffusion
   ceramide pool [extracellular] -> ceramide pool [cytosol] Closed in the default model.

114. Sphingomyelin Synthase 2
   PC-LD pool + ceramide pool -> SM pool + 1,2-diacylglycerol-LD-PC pool  (extracellular)
   Genes: SGMS2

115. Alpha-N-Acetylneuraminate Alpha-2, 8-Sialyltransferase
   GM3 + CMP-N-acetylneuraminate -> CMP + H+ + GD3  (extracellular)
   Genes: ST8SIA4

116. Sialidase, Plasma Membrane (Neu3)
   H2O + GD3 -> N-acetylneuraminate + GM3  (extracellular)
   Genes: NEU3

117. MAR00735, EC 2.7.8.27
   ceramide pool + PC-LD pool -> SM pool + 1,2-diacylglycerol-LD-PC pool  (Golgi apparatus)
   Genes: SGMS2 or SGMS1
   Evidence: PMID 17449912, 14976195, 14685263, 4339164, 4817756
   KEGG R08969; MetaNetX MNXR124952

118. MAR08242, EC 3.1.4.12
   H2O + SM pool -> ceramide pool + H+ + phosphocholine  (Golgi apparatus)
   Genes: SMPD3
   KEGG R02541; MetaNetX MNXR104449 Closed in the default model.

119. Sphingomyelin Synthase
   ceramide pool + PC-LD pool -> SM pool + 1,2-diacylglycerol-LD-PC pool  (nucleus) Closed in the default model.

120. Neutral Sphingomyelinase
   H2O + SM pool -> H+ + ceramide pool + phosphocholine  (nucleus)
   Genes: SMPD3 Closed in the default model.

Genes: SGMS2, SGMS1, SPTLC1, SPTLC2, SPTLC3, KDSR, SPHK2, DBP, SPHK1, PLPP1, LPIN2, LPIN3, LPIN1, PLPP2, PLPP3, SGPL1, CERS4, CERS5, CERS2, CERS3, CERS6, CERS1, ACER3, ASAH1, ACER1, ACER2, ASAH2, DEGS1, DEGS2, CERK, UGCG, GBA2, GBA1, GBA3, GLT8D1, B4GALT7, PIGV, PIGB, POMGNT1, B4GALT1, UGGT2, GALNTL5, GALNT7, B4GALT2, A4GNT, B4GALT6, PIGZ, GLT8D2, B4GALT4, GCNT7, STT3A, UGGT1, B4GALNT3, PIGM, OGT, GBGT1, B3GNT7, B4GALT5, B4GALT3, B3GALT2, B3GALNT2, POGLUT1, STT3B, B4GALNT2, MGAT5B, B3GNT2, B3GALT1, FUT9, POFUT3, QTGAL, B3GNT4, B3GNT5, B3GNT8, B3GNT3, FUT7, B4GALNT4, B3GALT5, B3GLCT, ALG1L1P, FUT4, POFUT4, B3GNT6, GLT6D1, MGAT4D, B3GNT9, ALG1L2, LCT, GLB1L, GLB1, PLPPR2, PLPPR4, PLPPR3, PLPP5, PLPP4, SMPD3, SMPD2, SMPD4, SMPD1, ENPP7, A4GALT, B3GALNT1, ST3GAL1, ST3GAL4, ST3GAL2, ST6GALNAC2, ST8SIA1, B4GALNT1, B3GALT4, ST6GALNAC5, ST6GALNAC4, ST6GALNAC6, ST6GALNAC3, ST8SIA5, ST3GAL5, NAGA, TMPPE, GAL3ST1, ARSA, GALC, GLA, FUT1, FUT2, SLC33A1, SGPP1, CTSA, GALNS, GM2A, PSAP, NEU1, HEXB, HEXA, NEU2, NEU3, ST8SIA4

Subsystem: Sphingolipid metabolism